AGORA2 Bacillus cereus VD166: Purine catabolism
Organism: Bacillus cereus VD166
15 reactions and 33 genes.

1. 5aizc decarboxylase (5AIZCDC), EC 4.1.1.21
   5-amino-1-(5-phospho-D-ribosyl)imidazole-4-carboxylate + H+ -> 5-amino-1-(5-phospho-D-ribosyl)imidazole + CO2  (cytosol)
   Genes: (IK9_RS24815 and IK9_RS24820) or IK9_RS24815 or IK9_RS24820
   MetaNetX MNXR81638

2. 5-Hydroxyisourate amidohydrolase (5HISAH)
   5-Hydroxyisourate + H2O <-> 5-Hydroxy-2-oxo-4-ureido-2,5-dihydro-1H-imidazole-5-carboxylate + H+  (cytosol)
   Genes: IK9_RS05100 or WP_000139930.1 or WP_001108367.1

3. adenosine hydrolase (ADNUC), EC 3.2.2.8
   Adenosine + H2O -> Adenine + D-ribose  (cytosol)
   Genes: WP_001223682.1 or IK9_RS12970 or IK9_RS11595 or WP_001125051.1 or IK9_RS21605 or IK9_RS10525 or IK9_RS06725
   MetaNetX MNXR68287

4. Purine-Nucleoside Phosphorylase (Deoxyadenosine) (PUNP2), EC 2.4.2.1
   2-deoxyadenosine + phosphate <-> 2-Deoxy-D-ribose 1-phosphate + Adenine  (cytosol)
   Genes: (IK9_RS16970 or IK9_RS20780 or IK9_RS04060) or (WP_001078446.1 or WP_000110703.1)
   Rhea 27745; KEGG R02557; MetaNetX MNXR103344

5. Purine-Nucleoside Phosphorylase (Deoxyguanosine) (PUNP4), EC 2.4.2.1, 2.4.2.4
   Deoxyguanosine + phosphate <-> 2-Deoxy-D-ribose 1-phosphate + Guanine  (cytosol)
   Genes: (IK9_RS04060 or IK9_RS20780 or IK9_RS16970) or (WP_001078446.1 or WP_000110703.1)
   Rhea 27741; KEGG R01969; MetaNetX MNXR103346

6. Purine-Nucleoside Phosphorylase (Deoxyinosine) (PUNP6), EC 2.4.2.1, 2.4.2.4
   Deoxyinosine + phosphate <-> 2-Deoxy-D-ribose 1-phosphate + Hypoxanthine  (cytosol)
   Genes: (IK9_RS16970 or IK9_RS04060 or IK9_RS20780) or (WP_001078446.1 or WP_000110703.1)
   Rhea 27753; KEGG R02748; MetaNetX MNXR103348

7. Purine-Nucleoside Phosphorylase (Inosine) (PUNP5), EC 2.4.2.1, 2.4.2.15
   Inosine + phosphate <-> Hypoxanthine + alpha-D-Ribose 1-phosphate  (cytosol)
   Genes: (IK9_RS04060 or IK9_RS20780 or IK9_RS16970) or (WP_000110703.1 or WP_001078446.1) or WP_001092227.1
   Rhea 27649; KEGG R01863; MetaNetX MNXR103347

8. Purine nucleoside:orthophosphate ribosyltransferase (PNSDOPRT)
   Nebularine + phosphate <-> Purine + alpha-D-Ribose 1-phosphate  (cytosol)
   Genes: WP_000110703.1 or WP_001078446.1

9. Purine-Nucleoside Phosphorylase (Guanosine) (PUNP3), EC 2.4.2.1, 2.4.2.15
   Guanosine + phosphate <-> Guanine + alpha-D-Ribose 1-phosphate  (cytosol)
   Genes: (IK9_RS04060 or IK9_RS20780 or IK9_RS16970) or (WP_000110703.1 or WP_001078446.1) or WP_001092227.1
   Rhea 13236; KEGG R02147; MetaNetX MNXR103345

10. Urate-3-ribonucleoside:orthophosphate D-ribosyltransferase (URNRT)
   phosphate + Urate-3-ribonucleoside <-> alpha-D-Ribose 1-phosphate + Urate  (cytosol)
   Genes: IK9_RS04065 or WP_001243069.1 or IK9_RS15165 or WP_002093946.1

11. Allantoate amidinohydrolase (ALLTAH), EC 3.5.3.4
   allantoate + H2O <-> (-)-Ureidoglycolate + Urea  (cytosol)
   Genes: WP_000399851.1
   MetaNetX MNXR665

12. 5-Nucleotidase (IMP) (NTD11), EC 3.1.3.5, 3.1.3.99
   H2O + IMP -> Inosine + phosphate  (cytosol)
   Genes: IK9_RS09290 or IK9_RS03990
   Rhea 27721; KEGG R01126; MetaNetX MNXR102030

13. xanthine phosphoribosyltransferase (XPPT), EC 2.4.2.22, 2.4.2.8
   5-Phospho-alpha-D-ribose 1-diphosphate + Xanthine -> Diphosphate + Xanthosine 5-phosphate  (cytosol)
   Genes: (IK9_RS00415 or IK9_RS23740) or (WP_000866483.1 or IK9_RS16450)
   KEGG R02142; MetaNetX MNXR105243

14. Xanthine:NAD+ Oxidoreductase (r0502), EC 1.17.1.4
   H2O + NAD+ + Xanthine -> H+ + NADH + Urate  (cytosol)
   Genes: IK9_RS09060 and IK9_RS09055 and IK9_RS09065
   MetaNetX MNXR5348

15. Xanthine:Oxygen Oxidoreductase (r0504), EC 1.17.3.2
   H2O + O2 + Xanthine -> Hydrogen peroxide + Urate  (cytosol)
   Genes: WP_000940066.1
   MetaNetX MNXR5352

Genes: IK9_RS24815, IK9_RS24820, IK9_RS05100, WP_000139930.1, WP_001108367.1, WP_001223682.1, IK9_RS12970, IK9_RS11595, WP_001125051.1, IK9_RS21605, IK9_RS10525, IK9_RS06725, WP_000399851.1, IK9_RS09290, IK9_RS03990, WP_000110703.1, WP_001078446.1, IK9_RS16970, IK9_RS20780, IK9_RS04060, WP_001092227.1, IK9_RS04065, WP_001243069.1, IK9_RS15165, WP_002093946.1, IK9_RS00415, IK9_RS23740, WP_000866483.1, IK9_RS16450, IK9_RS09060, IK9_RS09055, IK9_RS09065, WP_000940066.1